Model Exported from COBRA Toolbox (emilpaulitz/PCM): Glutathione metabolism
Organism: an organism or community that the file does not name
8 reactions and 7 genes.

reaction | equation | compartment | EC | gene rule | PMID
Isocitrate:NADP+ oxidoreductase (decarboxylating) | NADP+ + Isocitrate <=> NADPH + CO2, carbon dioxide + alpha-Ketoglutarate, 2-Oxoglutarate | chloroplast | 1.1.1.42 | - | -
glutathione:NADP+ oxidoreductase | NADPH + H+, proton + Glutathione disulfide => NADP+ + 2 Glutathione | chloroplast | 1.8.1.7 | ATTaz_0_3G50150 | -
glutathione:hydrogen-peroxide oxidoreductase | Hydrogen peroxide + 2 Glutathione => 2 H2O, water + Glutathione disulfide | chloroplast | 1.11.1.9 | At4g31870 | -
L-cysteinylglycine dipeptidase | H2O, water + Cys-Gly => Glycine + Cysteine | chloroplast | 3.4.11.1, 3.4.11.2, 3.4.11.23, 3.4.13.- | At4g30910 or At4g30920 | -
gamma-L-glutamyl-L-cysteine:glycine ligase (ADP-forming) | Adenosine 5-triphosphate + Glycine + gamma-L-Glutamyl-L-cysteine => Adenosine 5-diphosphate + Orthophosphate + Glutathione + 2 H+, proton | chloroplast | 6.3.2.3 | At5g27380 | -
glutathione:dehydroascorbate oxidoreductase | 2 Glutathione + Dehydroascorbate => Ascorbate + Glutathione disulfide | chloroplast | 1.8.5.1 | At5g16710 | -
glutathione gamma-glutamylaminopeptidase | H2O, water + Glutathione => Glutamate + Cys-Gly | chloroplast | 3.4.19.13 | - | -
L-glutamate:L-cysteine gamma-ligase (ADP-forming) | Adenosine 5-triphosphate + Glutamate + Cysteine => Adenosine 5-diphosphate + Orthophosphate + gamma-L-Glutamyl-L-cysteine | chloroplast | 6.3.2.2 | ATTaz_0_4G30310 | -

Genes: ATTaz_0_3G50150, ATTaz_0_4G30310, At4g31870, At5g27380, At4g30910, At4g30920, At5g16710